Organism: Campylobacter rectus
Category: Metabolite Pathway / Metabolic
Propagated by homology from SMP0653543

Summary
The metabolism of 1-Acyl-sn-glycero-3-phosphoethanolamine compounds represents a tightly coordinated sequence of biosynthetic and degradative processes that connect lipid metabolism with central carbon pathways such as glycolysis. The pathway typically begins with the formation of glycerol 3-phosphate, generated through the NADPH-dependent reduction of dihydroxyacetone phosphate (DHAP) by glycerol-3-phosphate dehydrogenase, linking the lipid pathway to glycolytic intermediates. This glycerol 3-phosphate then serves as a foundational scaffold for phospholipid biosynthesis. In the first acylation step, glycerol-3-phosphate acyltransferase transfers an acyl group from a corresponding acyl-CoA (such as lauroyl-, myristoyl-, or palmitoyl-CoA) to the sn-1 position, producing a lysophosphatidic acid (LysoPA) species. A second acyl chain, typically unsaturated, is added at the sn-2 position by 1-acylglycerol-3-phosphate O-acyltransferase, forming a fully acylated phosphatidic acid (PA). This PA is then activated by CDP-diglyceride synthetase using cytidine triphosphate (CTP) to yield CDP-diacylglycerol (CDP-DG), a key intermediate in the biosynthesis of phospholipids. Through the action of phosphatidylserine synthase, L-serine is incorporated to form phosphatidylserine (PS), which is subsequently decarboxylated by phosphatidylserine decarboxylase to produce phosphatidylethanolamine (PE). This PE can then undergo N-acylation of its ethanolamine headgroup, catalyzed by phospholipase A1, which transfers an additional acyl group (often saturated) from an acyl-CoA to form 1-Acyl-sn-glycero-3-phosphoethanolamine (N-acyl-PE). At this point, the N-acyl-PE molecule may function as a membrane-associated signaling or structural lipid. However, it can also be routed back into central metabolism. Glycerophosphoryl diester phosphodiesterase hydrolyzes the compound to yield 1-acyl-sn-glycerol 3-phosphate, ethanolamine, and a proton. The liberated ethanolamine is further catabolized by ethanolamine ammonia-lyase, which converts it into acetaldehyde and ammonia. Acetaldehyde is then oxidized by acetaldehyde dehydrogenase in the presence of NAD⁺ and Coenzyme A to form acetyl-CoA, a core metabolic intermediate that feeds directly into the TCA cycle or glycolysis via the acetyl-CoA.

Pathway: 2-Acyl-sn-glycero-3-phosphoglycerol (N-C18:1) metabolism (SMP0680474)